T_maritima_iLJ478 (ankueken/network_reduction_by_balanced_complexes): Tyrosine, Tryptophan, and Phenylalanine Metabolism
Organism: an organism or community that the file does not name
29 reactions.
The model file names no subsystems; reactions are grouped by the subsystem or pathway that their identifiers have in BiGG, VMH, KEGG or MetaCyc, so a group may be only a fragment of its pathway.

- Chorismate => Prephenate in the cytosol. Chorismate mutase (EC 5.4.99.5), no gene assigned.
- H+ + Prephenate => CO2 + H2O + Phenylpyruvate in the cytosol. Prephenate dehydratase (EC 4.2.1.51, 4.2.1.91), no gene assigned.
- CO2 + H2O + Phenylpyruvate => H+ + Prephenate in the cytosol. Prephenate dehydratase (EC 4.2.1.51, 4.2.1.91), no gene assigned.
- Nicotinamide adenine dinucleotide + Prephenate => 3-(4-Hydroxyphenyl)pyruvate + CO2 + Nicotinamide adenine dinucleotide - reduced in the cytosol. Prephenate dehydrogenase (EC 1.3.1.12), no gene assigned.
- 3-(4-Hydroxyphenyl)pyruvate + CO2 + Nicotinamide adenine dinucleotide - reduced => Nicotinamide adenine dinucleotide + Prephenate in the cytosol. Prephenate dehydrogenase (EC 1.3.1.12), no gene assigned.
- Prephenate => Chorismate in the cytosol. Chorismate mutase (EC 5.4.99.5), no gene assigned.
- Chorismate + L-Glutamine => L-Glutamate + H+ + Anthranilate + Pyruvate in the cytosol. Anthranilate synthase (EC 4.1.3.27), no gene assigned.
- Anthranilate + 5-Phospho-alpha-D-ribose 1-diphosphate => Diphosphate + N-(5-Phospho-D-ribosyl)anthranilate in the cytosol. Anthranilate phosphoribosyltransferase (EC 2.4.2.18), no gene assigned.
- N-(5-Phospho-D-ribosyl)anthranilate => 1-(2-Carboxyphenylamino)-1-deoxy-D-ribulose 5-phosphate in the cytosol. Phosphoribosylanthranilate isomerase (irreversible) (EC 5.3.1.24), no gene assigned.
- 1-(2-Carboxyphenylamino)-1-deoxy-D-ribulose 5-phosphate + H+ => C'-(3-Indolyl)-glycerol 3-phosphate + CO2 + H2O in the cytosol. Indole-3-glycerol-phosphate synthase (EC 4.1.1.48), no gene assigned.
- C'-(3-Indolyl)-glycerol 3-phosphate => Glyceraldehyde 3-phosphate + Indole in the cytosol. Tryptophan synthase (indoleglycerol phosphate) (EC 4.1.2.8, 4.2.1.20), no gene assigned.
- Glyceraldehyde 3-phosphate + H2O + L-Tryptophan => C'-(3-Indolyl)-glycerol 3-phosphate + L-Serine in the cytosol. Tryptophan synthase (indoleglycerol phosphate) (EC 4.2.1.20), no gene assigned.
- C'-(3-Indolyl)-glycerol 3-phosphate + L-Serine => Glyceraldehyde 3-phosphate + H2O + L-Tryptophan in the cytosol. Tryptophan synthase (indoleglycerol phosphate) (EC 4.2.1.20), no gene assigned.
- Indole + L-Serine => H2O + L-Tryptophan in the cytosol. Tryptophan synthase (indole) (EC 4.2.1.122, 4.2.1.20), no gene assigned.
- 1-(2-Carboxyphenylamino)-1-deoxy-D-ribulose 5-phosphate => N-(5-Phospho-D-ribosyl)anthranilate in the cytosol. Phosphoribosylanthranilate isomerase (irreversible) (EC 5.3.1.24), no gene assigned.
- 3-(4-Hydroxyphenyl)pyruvate + L-Glutamate => 2-Oxoglutarate + L-Tyrosine in the cytosol. Tyrosine transaminase (EC 2.6.1.1, 2.6.1.5, 2.6.1.57), no gene assigned.
- 2-Oxoglutarate + L-Tyrosine => 3-(4-Hydroxyphenyl)pyruvate + L-Glutamate in the cytosol. Tyrosine transaminase (EC 2.6.1.1, 2.6.1.5, 2.6.1.57), no gene assigned.
- L-Glutamate + Phenylpyruvate => 2-Oxoglutarate + L-Phenylalanine in the cytosol. Phenylalanine transaminase (EC 2.6.1.1, 2.6.1.5, 2.6.1.57), no gene assigned.
- 2-Oxoglutarate + L-Phenylalanine => L-Glutamate + Phenylpyruvate in the cytosol. Phenylalanine transaminase (EC 2.6.1.1, 2.6.1.5, 2.6.1.57), no gene assigned.
- 5-O-(1-Carboxyvinyl)-3-phosphoshikimate => Chorismate + Phosphate in the cytosol. Chorismate synthase (EC 4.2.3.5), no gene assigned.
- H2O + D-Erythrose 4-phosphate + Phosphoenolpyruvate => 2-Dehydro-3-deoxy-D-arabino-heptonate 7-phosphate + Phosphate in the cytosol. 3-deoxy-D-arabino-heptulosonate 7-phosphate synthetase (EC 2.5.1.54), no gene assigned.
- 2-Dehydro-3-deoxy-D-arabino-heptonate 7-phosphate => 3-Dehydroquinate + Phosphate in the cytosol. 3-dehydroquinate synthase (EC 4.2.3.4), no gene assigned.
- 3-Dehydroquinate => 3-Dehydroshikimate + H2O in the cytosol. 3-dehydroquinate dehydratase, irreversible (EC 4.2.1.10), no gene assigned.
- 3-Dehydroshikimate + H+ + Nicotinamide adenine dinucleotide phosphate - reduced => Shikimate + Nicotinamide adenine dinucleotide phosphate in the cytosol. Shikimate dehydrogenase (EC 1.1.1.25, 1.1.1.282), no gene assigned.
- ATP C10H12N5O13P3 + Shikimate => H+ + ADP C10H12N5O10P2 + Shikimate 5-phosphate in the cytosol. Shikimate kinase (EC 2.7.1.71), no gene assigned.
- Shikimate 5-phosphate + Phosphoenolpyruvate => 5-O-(1-Carboxyvinyl)-3-phosphoshikimate + Phosphate in the cytosol. 3-phosphoshikimate 1-carboxyvinyltransferase (EC 2.5.1.19), no gene assigned.
- 5-O-(1-Carboxyvinyl)-3-phosphoshikimate + Phosphate => Shikimate 5-phosphate + Phosphoenolpyruvate in the cytosol. 3-phosphoshikimate 1-carboxyvinyltransferase (EC 2.5.1.19), no gene assigned.
- Shikimate + Nicotinamide adenine dinucleotide phosphate => 3-Dehydroshikimate + H+ + Nicotinamide adenine dinucleotide phosphate - reduced in the cytosol. Shikimate dehydrogenase (EC 1.1.1.25, 1.1.1.282), no gene assigned.
- 3-Dehydroshikimate + H2O => 3-Dehydroquinate in the cytosol. 3-dehydroquinate dehydratase, irreversible (EC 4.2.1.10), no gene assigned.